A KEGG organism pathway
Organism: Aeromonas hydrophila YL17 (Prokaryotes > Bacteria > other Gammaproteobacteria > Aeromonas)
Derived from the reference map by orthology, which does not show that the pathway is active here.

Reactions
Phenylpyruvate <=> L-Phenylalanine. L-Phenylalanine + 2-Oxoglutarate <=> Phenylpyruvate + L-Glutamate (R00694, EC 2.6.1.1, 2.6.1.57, 2.6.1.9). Catalysed by aspartate aminotransferase: AI20_05450; histidinol-phosphate aminotransferase: AI20_08010; aromatic-amino-acid transaminase: AI20_16210.
D-Phenylalanine => Phenylpyruvate. D-Phenylalanine + H2O + Quinone <=> Phenylpyruvate + Ammonia + Hydroquinone (R01374, EC 1.4.5.1). Catalysed by D-amino-acid dehydrogenase: AI20_09365.
Phenylpyruvate => 2-Hydroxyphenylacetate. Phenylpyruvate + Oxygen <=> 2-Hydroxyphenylacetate + CO2 (R01372, EC 1.13.11.27). Catalysed by 4-hydroxyphenylpyruvate dioxygenase: AI20_06140.
2-Phenylacetamide => Phenylacetic acid. 2-Phenylacetamide + H2O <=> Phenylacetic acid + Ammonia (R02540, EC 3.5.1.4). Catalysed by amidase: AI20_15570.
L-Phenylalanine => N-Acetyl-L-phenylalanine. Acetyl-CoA + L-Phenylalanine <=> CoA + N-Acetyl-L-phenylalanine (R00693, EC 2.3.1.53). Catalysed by L-phenylalanine/L-methionine N-acetyltransferase: AI20_21065.
L-Phenylalanine => 2-Phenylacetamide. L-Phenylalanine + Oxygen <=> 2-Phenylacetamide + CO2 (R00698, EC 1.11.1.21). Catalysed by catalase-peroxidase: AI20_08095.
L-Phenylalanine => L-Tyrosine. Tetrahydrobiopterin + L-Phenylalanine + Oxygen <=> Dihydrobiopterin + L-Tyrosine + H2O (R01795, EC 1.14.16.1). Catalysed by phenylalanine-4-hydroxylase: phhA (AI20_09715).

This pathway is Phenylalanine metabolism - Aeromonas hydrophila YL17.
KEGG pathway ahd00360
Class: Metabolism > Amino acid metabolism
